Others in Acinetobacter baumannii ABNIH6
Subsystem of AGORA2 Acinetobacter baumannii ABNIH6, a genome-scale metabolic model of Acinetobacter baumannii ABNIH6, version 2.01. It holds 4 reactions and 8 genes.

- Malonate + proton -> Acetate + Carbon dioxide in the cytosol. Malonate decarboxylase (EC 4.1.1.89), encoded by Acinetobacter_baumannii_ABNIH6__.RAST.CDS.1573 and Acinetobacter_baumannii_ABNIH6__.RAST.CDS.1575 and unknown gene and Acinetobacter_baumannii_ABNIH6__.RAST.CDS.1576 and unknown genes and Acinetobacter_baumannii_ABNIH6__.RAST.CDS.1577. MetaNetX MNXR8903.
- Nicotinamide adenine dinucleotide phosphate + Protein dithiol <-> proton + Nicotinamide adenine dinucleotide phosphate - reduced + Protein disulfide in the cytosol. NADPH protein-disulfide oxidoreductase, encoded by Acinetobacter_baumannii_ABNIH6__.RAST.CDS.1134. MetaNetX MNXR7442.
- Ubiquinone-8 + Tricarballylate -> cis-Aconitate + Ubiquinol-8 in the cytosol. Tricarballylate oxidase, encoded by Acinetobacter_baumannii_ABNIH6__.RAST.CDS.2335 and Acinetobacter_baumannii_ABNIH6__.RAST.CDS.2336. MetaNetX MNXR80843.
- Water + Peptide-L-methionine + Oxidized thioredoxin <-> Peptide-L-methionine (R)-S-oxide + Reduced thioredoxin in the cytosol. Peptide-methionine thioredoxin-disulfide S-oxidoreductase, encoded by Acinetobacter_baumannii_ABNIH6__.RAST.CDS.1621. MetaNetX MNXR85179.

Genes: Acinetobacter_baumannii_ABNIH6__.RAST.CDS.1573, Acinetobacter_baumannii_ABNIH6__.RAST.CDS.1575, Acinetobacter_baumannii_ABNIH6__.RAST.CDS.1576, Acinetobacter_baumannii_ABNIH6__.RAST.CDS.1577, Acinetobacter_baumannii_ABNIH6__.RAST.CDS.1134, Acinetobacter_baumannii_ABNIH6__.RAST.CDS.2335, Acinetobacter_baumannii_ABNIH6__.RAST.CDS.2336, Acinetobacter_baumannii_ABNIH6__.RAST.CDS.1621